One subsystem of 997890.6 (emmamglass/ProbioticsAndWomensHealth), a genome-scale metabolic model of Bacteroides uniformis CL03T12C37: 5 reactions and 5 genes.
The model file names no subsystems; reactions are grouped by the subsystem or pathway that their identifiers have in BiGG, VMH, KEGG or MetaCyc, so a group may be only a fragment of its pathway.
Gene identifiers with a prefix, such as bun:Bun01g_30470, appear to be sequence matches in KEGG and can belong to other species.

1. 3-Sulfino-L-alanine carboxy-lyase, EC 4.1.1.15, 4.1.1.29
   H+ + 3-Sulfinoalanine -> Hypotaurine + CO2  (cytosol)
   Genes: bun:Bun01g_30470

2. 3-Sulfo-L-Alanine Carboxy-Lyase (Taurine-Forming), EC 4.1.1.-, 4.1.1.15, 4.1.1.29
   H+ + L-Cysteate -> CO2 + Taurine  (cytosol)
   Genes: bun:Bun01g_30470

3. (5-L-Glutamyl)-Peptide:Taurine 5-Glutamyltransferase, EC 2.3.2.2
   Taurine + (5-L-Glutamyl)-peptide <-> 5-Glutamyl-taurine + Peptide  (cytosol)
   Genes: hpaz:K756_11830 or abac:LuPra_05588

4. Acetate Kinase (Ec:2.7.2.1), EC 2.7.2.15
   ATP + Acetate <-> Acetylphosphate + ADP  (cytosol)
   Genes: bun:Bun01g_03390

5. Acetyl-Coa:Phosphate Acetyltransferase, EC 2.3.1.8
   Phosphate + Acetyl-CoA <-> CoA + Acetylphosphate  (cytosol)
   Genes: bun:Bun01g_03400

Genes: hpaz:K756_11830, abac:LuPra_05588, bun:Bun01g_30470, bun:Bun01g_03390, bun:Bun01g_03400

Subsystem: Taurine and hypotaurine metabolism